Butanoate metabolism in Saccharomyces cerevisiae S288C
Subsystem of The Consensus Genome-Scale Metabolic Model of Yeast (hongzhonglu/digital_cell_course), a genome-scale metabolic model of Saccharomyces cerevisiae S288C. It holds 6 reactions and 5 genes.

1. (R,R)-butanediol dehydrogenase, EC 1.1.1.4
   (R,R)-2,3-butanediol + NAD ⇌ (R)-acetoin + H+ + NADH  (cytoplasm)
   Genes: BDH1

2. acetaldehyde condensation, EC 4.1.1.-, 4.1.1.1, 4.1.1.43, 4.1.1.74
   2 acetaldehyde → (R)-acetoin  (cytoplasm)
   Genes: PDC6 or PDC1 or PDC5
   Evidence: PMID 12902239

3. (R)-Acetoin:NAD+ oxidoreductase, EC 1.1.1.303
   H+ + NADH + diacetyl → (R)-acetoin + NAD  (cytoplasm)
   Genes: BDH2
   Note: added after new annotation (PR #142) | rxnDirection curated (PR #227)

4. Probable diacetyl reductase [(R)-acetoin forming] 2 (EC 1.1.1.303)
   NAD [nucleus] + (R)-acetoin [nucleus] ⇌ H+ [cytoplasm] + diacetyl [nucleus] + NADH [nucleus]
   Genes: BDH2
   Note: added after new annotation (PR #142)

5. Acetoacetate:CoA ligase (AMP-forming), EC 6.2.1.16
   ATP + CoA + acetoacetate → acetoacetyl-CoA + AMP + diphosphate  (cytoplasm)
   Note: added after the Biolog update (PR #149); rhea:16117;acetoacetate_C Source

6. meso-2,3-butanediol dehydrogenase, EC 1.1.1.-
   NAD + meso-2,3-butanediol ⇌ H+ + NADH + acetoin  (cytoplasm)
   Genes: BDH2 or BDH1
   Note: New rxns from databases curation (PR #304)

Genes: BDH1, PDC6, PDC1, PDC5, BDH2